Cysteine and methionine metabolism in Gardnerella vaginalis
Subsystem of 2702.148 (emmamglass/bacterialvaginosis_interactions), a genome-scale metabolic model of Gardnerella vaginalis. It holds 20 reactions and 22 genes.
The model file names no subsystems; reactions are grouped by the subsystem or pathway that their identifiers have in BiGG, VMH, KEGG or MetaCyc, so a group may be only a fragment of its pathway.
The model names genes by KEGG entries, such as gvg:HMPREF0421_21032. These are probably homologs, not this organism's own genes.

- L-Serine + Acetyl-CoA <=> O-Acetyl-L-serine + CoA in the cytosol. Serine Acetyltransferase (EC 2.3.1.30), encoded by gvg:HMPREF0421_21032 or mpl:Mpal_1220.
- H2S + O-Acetyl-L-serine => Acetate + L-Cysteine in the cytosol. Cysteine Synthase (EC 2.5.1.47, 2.5.1.65), encoded by pfla:Pflav_073950 or gva:HMPREF0424_0549.
- L-Glutamate + Mercaptopyruvate <=> 2-Oxoglutarate + L-Cysteine in the cytosol. CGT (EC 2.6.1.1, 2.6.1.3), encoded by gva:HMPREF0424_1220.
- L-Cysteate + 2-Oxoglutarate <=> L-Glutamate + 3-Sulfopyruvate in the cytosol. L-Cysteate:2-oxoglutarate aminotransferase (EC 2.6.1.1), encoded by gva:HMPREF0424_1220.
- 3-Sulfinoalanine + 2-Oxoglutarate <=> 3-Sulfinopyruvate + L-Glutamate in the cytosol. 3-Sulfino-L-Alanine:2-Oxoglutarate Aminotransferase (EC 2.6.1.1), encoded by gva:HMPREF0424_1220.
- (2R)-3-Sulfolactate + NAD <=> 3-Sulfopyruvate + NADH + H+ in the cytosol. (R)-2-hydroxyacid:NAD+ oxidoreductase (EC 1.1.1.272, 1.1.1.337), encoded by gva:HMPREF0424_0584.
- Succinyl-CoA + L-Homoserine => O-Succinyl-L-homoserine + CoA in the cytosol. Homoserine O-Succinyltransferase (EC 2.3.1.46), encoded by gva:HMPREF0424_0141.
- Acetyl-CoA + L-Homoserine => O-Acetyl-L-homoserine + CoA in the cytosol. Acetyl-CoA:L-homoserine O-acetyltransferase (EC 2.3.1.31), encoded by gva:HMPREF0424_0141.
- H2S + O-Acetyl-L-homoserine => Acetate + Homocysteine in the cytosol. O-Acetyl-L-Homoserine:Hydrogen Sulfide S-(3-Amino-3-Carboxypropyl)Transferase (EC 2.5.1.49, 4.2.99.10), encoded by gva:HMPREF0424_0640.
- Homocysteine + 5-Methyltetrahydropteroyltri-L-glutamate => L-Methionine + Tetrahydropteroyltri-L-glutamate in the cytosol. 5-Methyltetrahydropteroyltriglutamate---Homocysteine S-Methyltransferase (EC 2.1.1.14), encoded by gva:HMPREF0424_0934.
- H2O + ATP + L-Methionine => S-Adenosyl-L-methionine + Phosphate + PPi + H+ in the cytosol. Methionine Adenosyltransferase (EC 2.5.1.6), encoded by gva:HMPREF0424_0913 or geq:CG018_04705.
- DNA cytosine + S-Adenosyl-L-methionine <=> DNA 5-methylcytosine + S-Adenosyl-homocysteine + H+ in the cytosol. DNA (cytosine-5-)-methyltransferase (EC 2.1.1.37), encoded by mani:DP067_03585 or blau:DQQ01_14690 or ank:AnaeK_3948 or gva:HMPREF0424_0535 or echg:FY206_05140.
- H2O + S-Adenosyl-homocysteine <=> S-Ribosylhomocysteine + Adenine in the cytosol. S-Adenosyl-L-homocysteine homocysteinylribohydrolase (EC 3.2.2.9), encoded by gva:HMPREF0424_0220.
- 5-Methylthioadenosine + H2O <=> 5-Methylthio-D-ribose + Adenine in the cytosol. 5'-methylthioadenosine nucleosidase (EC 3.2.2.16, 3.2.2.9), encoded by gva:HMPREF0424_0220.
- S-Ribosylhomocysteine => N-(3-Oxododecanoyl)homoserine lactone + Homocysteine in the cytosol. S-(5-deoxy-D-ribos-5-yl)-L-homocysteine homocysteine-lyase[(4S)-4,5-dihydroxypentan-2,3-dione-forming] (EC 4.4.1.21), encoded by gva:HMPREF0424_1054.
- 5-Methyltetrahydrofolate + Homocysteine <=> L-Methionine + Tetrahydrofolate in the cytosol. 5-Methyltetrahydrofolate:L-homocysteine S-methyltransferase (EC 2.1.1.13), encoded by daa:AKL17_2636.
- 3-Mercaptolactate + NAD <=> Mercaptopyruvate + NADH + H+ in the cytosol. 3-Mercaptolactate:NAD+ oxidoreductase (EC 1.1.1.27), encoded by gva:HMPREF0424_0663.
- L-Serine <=> Dehydroalanine + H2O in the cytosol. L-Serine hydro-lyase (deaminating) (EC 4.3.1.17), encoded by gva:HMPREF0424_0569.
- Putrescine + S-Adenosylmethioninamine <=> Spermidine + H+ + 5-Methylthioadenosine in the cytosol. Putrescine Aminopropyltransferase (EC 2.5.1.16), encoded by dat:HRM2_06250.
- Spermine + H+ + 5-Methylthioadenosine <=> Spermidine + S-Adenosylmethioninamine in the cytosol. S-Adenosylmethioninamine:Spermidine 3-Aminopropyltransferase (EC 2.5.1.16, 2.5.1.22), encoded by dat:HRM2_06250.